Cardiolipin Biosynthesis CL(20:4(5Z,8Z,11Z,14Z)/20:2(11Z,14Z)/18:2(9Z,12Z)/18:2(9Z,12Z)) (SMP0029695, PW030572)

Organism: Homo sapiens
Category: Metabolite Pathway / Metabolic

Summary
Cardiolipin (CL) is an important component of the inner mitochondrial membrane where it constitutes about 20% of the total lipid composition. It is essential for the optimal function of numerous enzymes that are involved in mitochondrial energy metabolism. (Wikipedia) Cardiolipin biosynthesis occurs mainly in the mitochondria, but there also exists an alternative synthesis route for CDP-diacylglycerol that takes place in the endoplasmic reticulum. This second route may supplement this pathway. All membrane-localized enzymes are coloured dark green in the image. First, dihydroxyacetone phosphate (or glycerone phosphate) from glycolysis is used by the cytosolic enzyme glycerol-3-phosphate dehydrogenase [NAD(+)] to synthesize sn-glycerol 3-phosphate. Second, the mitochondrial outer membrane enzyme glycerol-3-phosphate acyltransferase esterifies an acyl-group to the sn-1 position of sn-glycerol 3-phosphate to form 1-acyl-sn-glycerol 3-phosphate (lysophosphatidic acid or LPA). Third, the enzyme 1-acyl-sn-glycerol-3-phosphate acyltransferase converts LPA into phosphatidic acid (PA or 1,2-diacyl-sn-glycerol 3-phosphate) by esterifying an acyl-group to the sn-2 position of the glycerol backbone. PA is then transferred to the inner mitochondrial membrane to continue cardiolipin synthesis. Fourth, magnesium-dependent phosphatidate cytidylyltransferase catalyzes the conversion of PA into CDP-diacylglycerol. Fifth, CDP-diacylglycerol--glycerol-3-phosphate 3-phosphatidyltransferase synthesizes phosphatidylglycerophosphate (PGP). Sixth, phosphatidylglycerophosphatase and protein-tyrosine phosphatase dephosphorylates PGP to form phosphatidylglycerol (PG). Last, cardiolipin synthase catalyzes the synthesis of cardiolipin by transferring a phosphatidyl group from a second CDP-diacylglycerol to PG. It requires a divalent metal cation cofactor.

Reactions
1. NADH + Dihydroxyacetone phosphate + Hydrogen Ion => NAD + Glycerol 3-phosphate; catalysed by Glycerol-3-phosphate dehydrogenase [NAD(+)], cytoplasmic (GPD1)
2. Arachidonyl-CoA + Glycerol 3-phosphate => Coenzyme A + LPA(20:4(5Z,8Z,11Z,14Z)/0:0); catalysed by Glycerol-3-phosphate acyltransferase 1, mitochondrial (GPAM)
3. LPA(20:4(5Z,8Z,11Z,14Z)/0:0) + Eicosadienoyl-CoA => Coenzyme A + PA(20:4(5Z,8Z,11Z,14Z)/20:2(11Z,14Z)); catalysed by 1-acyl-sn-glycerol-3-phosphate acyltransferase epsilon (AGPAT5)
4. Cytidine triphosphate + PA(20:4(5Z,8Z,11Z,14Z)/20:2(11Z,14Z)) => CDP-DG(20:4(5Z,8Z,11Z,14Z)/20:2(11Z,14Z)) + Pyrophosphate; catalysed by Phosphatidate cytidylyltransferase 2 (CDS2); EC 2.7.7.41
5. CDP-DG(20:4(5Z,8Z,11Z,14Z)/20:2(11Z,14Z)) + Glycerol 3-phosphate => Cytidine monophosphate + PGP(20:4(5Z,8Z,11Z,14Z)/20:2(11Z,14Z)); catalysed by CDP-diacylglycerol--glycerol-3-phosphate 3-phosphatidyltransferase, mitochondrial (PGS1); EC 2.7.8.5
6. Water + PGP(20:4(5Z,8Z,11Z,14Z)/20:2(11Z,14Z)) => PG(20:4(5Z,8Z,11Z,14Z)/20:2(11Z,14Z)) + Phosphate; catalysed by Phosphatidylglycerophosphatase and protein-tyrosine phosphatase 1 (PTPMT1)
7. CDP-DG(18:2(9Z,12Z)/18:2(9Z,12Z)) + PG(20:4(5Z,8Z,11Z,14Z)/20:2(11Z,14Z)) => Cytidine monophosphate + CL(20:4(5Z,8Z,11Z,14Z)/20:2(11Z,14Z)/18:2(9Z,12Z)/18:2(9Z,12Z)); catalysed by Cardiolipin synthase (CRLS1)

Linked pathways
Glycolysis via Dihydroxyacetone phosphate

Proteins
Phosphatidate cytidylyltransferase 2 (CDS2, O95674); Cardiolipin synthase (CRLS1, Q9UJA2); CDP-diacylglycerol--glycerol-3-phosphate 3-phosphatidyltransferase, mitochondrial (PGS1, Q32NB8); Glycerol-3-phosphate acyltransferase 1, mitochondrial (GPAM, Q9HCL2); Glycerol-3-phosphate dehydrogenase [NAD(+)], cytoplasmic (GPD1, P21695); Phosphatidylglycerophosphatase and protein-tyrosine phosphatase 1 (PTPMT1, Q8WUK0); 1-acyl-sn-glycerol-3-phosphate acyltransferase epsilon (AGPAT5, Q9NUQ2)

Metabolites
Arachidonyl-CoA; CDP-DG(18:2(9Z,12Z)/18:2(9Z,12Z)); CDP-DG(20:4(5Z,8Z,11Z,14Z)/20:2(11Z,14Z)); CL(20:4(5Z,8Z,11Z,14Z)/20:2(11Z,14Z)/18:2(9Z,12Z)/18:2(9Z,12Z)); Coenzyme A; Cytidine monophosphate; Cytidine triphosphate; Dihydroxyacetone phosphate; Eicosadienoyl-CoA; Glycerol 3-phosphate; Hydrogen Ion; LPA(20:4(5Z,8Z,11Z,14Z)/0:0); NAD; NADH; PA(20:4(5Z,8Z,11Z,14Z)/20:2(11Z,14Z)); PG(20:4(5Z,8Z,11Z,14Z)/20:2(11Z,14Z)); PGP(20:4(5Z,8Z,11Z,14Z)/20:2(11Z,14Z)); Phosphate; Pyrophosphate; Water

References
PMID 16678169, PMID 21173190, PMID 22409430, PMID 18238778, PMID 16460752, PMID 24549054, PMID 7772607, PMID 14702039, PMID 17974005